# Phosphotransferase system (PTS) - Priestia megaterium DSM 319
KEGG pathway bmd02060
Organism: Priestia megaterium DSM 319 (Prokaryotes > Bacteria > Bacilli > Priestia)
Projected from a reference pathway through KEGG orthologs, so not all of it need apply to this organism.
Class: Environmental Information Processing > Membrane transport

The phosphoenolpyruvate (PEP)-dependent phosphotransferase system (PTS) is a major mechanism used by bacteria for uptake of carbohydrates, particularly hexoses, hexitols, and disaccharides, where the source of energy is from PEP. The PTS consists of two general components, enzyme I (EI) and histidine phosphocarrier protein (HPr), and of membrane-bound sugar specific permeases (enzymes II). Each enzyme II (EII) complex consists of one or two hydrophobic integral membrane domains (domains C and D) and two hydrophilic domains (domains A and B). EII complexes may exist as distinct proteins or as a single multidomain protein. The PTS catalyzes the uptake of carbohydrates and their conversion into their respective phosphoesters during transport. There are four successive phosphoryl transfers in the PTS. Initial autophosphorylation of EI, using PEP as a substrate, is followed by transfer of the phosphoryl group from EI to HPr. EIIA catalyzes the self-phosphoryl transfer from HPr after which the phosphoryl group is transferred to histidine or cysteine residues of EIIB. The sugar is transported through the membrane-bound EIIC and is phosphorylated by the appropriate sugar-specific EIIB.

## Interactions and regulation (reference wiring, genes placed by orthology)
ptsI activates ptsH by phosphorylation.
ptsH activates ptbA, nagE, sacP group (sacP, BMD_3696 [scrA], BMD_3721 [scrA], BMD_4002 [scrA]), the complex of scrA + ptbA, the complex of licC/BMD_1018 [celB] + licB/BMD_1017 [celA] + licA, BMD_0196 [mtlA], the complex of levG + levF + levE + levD, the complex of BMD_1029 [ulaA] + BMD_1028 [ulaB] and ptsG by phosphorylation.
ptbA is linked to D-Glucose 6-phosphate (relation type not given).
ptsG is linked to D-Glucose 6-phosphate (relation type not given).
nagE is linked to N-Acetyl-D-glucosamine 6-phosphate (relation type not given).
ptbA is linked to Maltose 6'-phosphate/D-Glucose 6-phosphate (relation type not given).
The complex of levG + levF + levE + levD is linked to D-Fructose 1-phosphate (relation type not given).
sacP group is linked to Sucrose 6-phosphate (relation type not given).
ptbA is linked to Arbutin 6-phosphate/Salicin 6-phosphate/6-Phospho-beta-D-glucosyl-(1,4)-D-glucose (relation type not given).
ptbA is linked to N-Acetylmuramic acid 6-phosphate (relation type not given).
The complex of scrA + ptbA is linked to alpha,alpha'-Trehalose 6-phosphate (relation type not given).
BMD_0196 [mtlA] is linked to D-Mannitol 1-phosphate (relation type not given).
The complex of BMD_1029 [ulaA] + BMD_1028 [ulaB] is linked to L-Ascorbate 6-phosphate (relation type not given).
The complex of licC/BMD_1018 [celB] + licB/BMD_1017 [celA] + licA is linked to N,N'-Diacetylchitobiose 6'-phosphate/6-Phospho-beta-D-glucosyl-(1,4)-D-glucose (relation type not given).
ptsH activates fruA by phosphorylation.
D-Glucose is linked to ptbA (relation type not given).
pfkB is linked to beta-D-Fructose 1,6-bisphosphate (relation type not given).
N-Acetyl-D-glucosamine is linked to nagE (relation type not given).
Maltose/D-Glucose is linked to ptbA (relation type not given).
D-Glucose/D-Glucoside is linked to ptsG (relation type not given).
D-Fructose is linked to the complex of levG + levF + levE + levD (relation type not given).
Sucrose is linked to sacP group (relation type not given).
Arbutin/Salicin/Cellobiose is linked to ptbA (relation type not given).
alpha,alpha-Trehalose is linked to the complex of scrA + ptbA (relation type not given).
N-Acetylmuramate is linked to ptbA (relation type not given).
Mannitol is linked to BMD_0196 [mtlA] (relation type not given).
Ascorbate is linked to the complex of BMD_1029 [ulaA] + BMD_1028 [ulaB] (relation type not given).
Cellobiose/Chitobiose is linked to the complex of licC/BMD_1018 [celB] + licB/BMD_1017 [celA] + licA (relation type not given).

## Genes
ptsI (BMD_1284): phosphotransferase system (PTS) enzyme I [K08483; EC 2.7.3.9]
ptsH (BMD_1283): phosphocarrier protein HPr [K02784]
ptsG (BMD_1282): PTS system, glucose-specific IIBC component [K20118; EC 2.7.1.199]
ptbA (BMD_4004): sugar phosphotransferase system, glucose subfamily, IIA component [K02777; EC 2.7.1.-]
nagE (BMD_1161): PTS system N-acetylglucosamine-specific EIICBA component [K02804; EC 2.7.1.193]
BMD_5204: phosphotransferase system, IIBC component [K20108; EC 2.7.1.208]
sacP (BMD_0882): phosphotransferase system (PTS) sucrose-specific enzyme IIBC component [K02810; EC 2.7.1.211]
BMD_3696: PTS system, glucose subfamily [K02810; EC 2.7.1.211]
BMD_3721: PTS system, sucrose-specific IIABC component [K02810; EC 2.7.1.211]
BMD_4002: PTS system, sucrose-specific IIBC component [K02810; EC 2.7.1.211]
scrA (BMD_0957): PTS system trehalose-specific EIIBC component [K02819; EC 2.7.1.201]
BMD_0196: PTS system, mannitol-specific IIC component [K02800; EC 2.7.1.197]
licA (BMD_0772): phosphotransferase system (PTS) lichenan-specific enzyme IIA component [K02759; EC 2.7.1.196, 2.7.1.205]
licB (BMD_0770): phosphotransferase system (PTS) lichenan-specific enzyme IIB component [K02760; EC 2.7.1.196, 2.7.1.205]
BMD_1017: PTS system, diacetylchitobiose-specific IIB component [K02760; EC 2.7.1.196, 2.7.1.205]
licC (BMD_0771): phosphotransferase system (PTS) lichenan-specific enzyme IIC component [K02761]
BMD_1018: Lichenan permease IIC component [K02761]
levD (BMD_1570): phosphotransferase system (PTS) fructose-specific enzyme IIA component [K11194; EC 2.7.1.202]
levE (BMD_1571): phosphotransferase system (PTS) fructose-specific enzyme IIB component [K11195; EC 2.7.1.202]
levF (BMD_1572): phosphotransferase system (PTS) fructose-specific enzyme IIC component [K11196]
levG (BMD_1573): phosphotransferase system (PTS) fructose-specific enzyme IID component [K02771]
BMD_1028: PTS system, lactose/cellobiose specific IIB subunit family protein [K02822; EC 2.7.1.194]
BMD_1029: Putative sugar-specific permease [K03475]
fruA (BMD_2088): phosphotransferase system (PTS) fructose-specific enzyme IIABC component [K02770; EC 2.7.1.202]
pfkB (BMD_2087): putative 1-phosphofructokinase [K00882; EC 2.7.1.56]

## Compounds on the reference map, across all species
Pyruvate; D-Glucose; Ascorbate; Phosphoenolpyruvate; Sucrose; D-Glucose 6-phosphate; D-Fructose; D-Galactose; N-Acetyl-D-glucosamine; D-Mannose; Cellobiose; Maltose; Lactose; D-Mannose 6-phosphate; D-Glucosamine; D-Glucosamine 6-phosphate; D-Fructose 1,6-bisphosphate; N-Acetyl-D-glucosamine 6-phosphate; Mannitol; D-Mannitol 1-phosphate; alpha,alpha'-Trehalose 6-phosphate; Nitrogen; D-Sorbitol; alpha,alpha-Trehalose; D-Fructose 1-phosphate; Sorbitol 6-phosphate; D-Galactose 6-phosphate; N-Acetyl-D-galactosamine; Salicin; Sorbose; Chitobiose; Galactitol; D-Glucoside; D-Galactosamine; N-Acetylmuramate; Sorbose 1-phosphate; Maltose 6'-phosphate; 2-Amino-2-deoxy-D-gluconate; 6-Phospho-beta-D-glucosyl-(1,4)-D-glucose; Lactose 6'-phosphate; Arbutin; Arbutin 6-phosphate; Salicin 6-phosphate; Galactitol 1-phosphate; N-Acetyl-D-galactosamine 6-phosphate; D-Galactosamine 6-phosphate; 2-O-(alpha-D-Mannosyl)-D-glycerate; L-Ascorbate 6-phosphate; Fructoselysine; Fructoselysine 6-phosphate; Sucrose 6-phosphate; N-Acetylmuramic acid 6-phosphate; 2-O-(6-Phospho-alpha-mannosyl)-D-glycerate; D-Glucosaminate-6-phosphate; Glucoselysine; Glucoselysine-6-phosphate; N,N'-Diacetylchitobiose 6'-phosphate

## Related pathways
Fructose and mannose metabolism
